A KEGG organism pathway
Organism: Homalodisca vitripennis (glassy-winged sharpshooter) (Eukaryotes > Animals > Insects > other Insecta) (part 7 of 9)
Projected from a reference pathway through KEGG orthologs, so not all of it need apply to this organism.

## Further reactions
  (GlcN)1 (Ino(acyl)-P)1 (Man)4 (EtN)1 (P)1 <=> (GlcN)1 (Ino(acyl)-P)1 (Man)4 (EtN)2 (P)2. Phosphatidylethanolamine + G00140 <=> 1,2-Diacyl-sn-glycerol + G00141 (R05923, EC 2.7.-.-). Catalysed by GPI ethanolamine phosphate transferase 3 subunit O: PIG-O.
  (GlcN)1 (Ino(acyl)-P)1 (Man)4 (EtN)2 (P)2 <=> (GlcN)1 (Ino(acyl)-P)1 (Man)4 (EtN)3 (P)3. Phosphatidylethanolamine + G00141 <=> 1,2-Diacyl-sn-glycerol + G00151 (R05924, EC 2.7.-.-). Catalysed by ethanolamine phosphate transferase 2 subunit G: PIG-G.
  2-Polyprenyl-6-methoxyphenol <=> 2-Polyprenyl-6-methoxy-1,4-benzoquinone. 2-Polyprenyl-6-methoxyphenol + Oxygen <=> 2-Polyprenyl-6-methoxy-1,4-benzoquinone + H2O (R08773, EC 1.14.13.-). Catalysed by 4-hydroxy-3-polyprenylbenzoate 5-hydroxylase / 2-methoxy-6-polyprenylphenol 4-hydroxylase: Coq6.
  2-Polyprenyl-6-methoxy-1,4-benzoquinone <=> 2-Polyprenyl-3-methyl-6-methoxy-1,4-benzoquinone. 2-Polyprenyl-6-methoxy-1,4-benzoquinone + S-Adenosyl-L-methionine <=> 2-Polyprenyl-3-methyl-6-methoxy-1,4-benzoquinone + S-Adenosyl-L-homocysteine (R08774). Catalysed by 2-methoxy-6-polyprenyl-1,4-benzoquinol methylase: Coq5.
  2-Polyprenyl-3-methyl-6-methoxy-1,4-benzoquinone <=> 2-Polyprenyl-3-methyl-5-hydroxy-6-methoxy-1,4-benzoquinone. 2-Polyprenyl-3-methyl-6-methoxy-1,4-benzoquinone + Reduced acceptor + Oxygen <=> 2-Polyprenyl-3-methyl-5-hydroxy-6-methoxy-1,4-benzoquinone + Acceptor + H2O (R08775, EC 1.14.13.-). Catalysed by 3-demethoxyubiquinol 3-hydroxylase: Coq7.
  L-Homocysteine <=> L-Methionine. S-Methyl-L-methionine + L-Homocysteine <=> 2 L-Methionine (R11063, EC 2.1.1.10). Catalysed by homocysteine S-methyltransferase: 124364353, 124364355, 124364356, 124364898, 124365007, 124370828, 124371833, 124372509.
  Sucrose <=> D-Glucose + D-Fructose. Sucrose + H2O <=> D-Fructose + D-Glucose (R00801, EC 3.2.1.20). Catalysed by alpha-glucosidase: 124359866, 124359867, 124359868, 124362448, 124373738; lysosomal alpha-glucosidase: 124353601, 124353834, 124372977.
  alpha,alpha-Trehalose <=> D-Glucose. alpha,alpha-Trehalose + H2O <=> 2 D-Glucose (R00010, EC 3.2.1.28). Catalysed by alpha,alpha-trehalase: 124354420, 124369308.
  UDP-glucose <=> alpha,alpha'-Trehalose 6-phosphate. UDP-glucose + alpha-D-Glucose 6-phosphate <=> UDP + alpha,alpha'-Trehalose 6-phosphate (R02737, EC 2.4.1.15). Catalysed by trehalose 6-phosphate synthase/phosphatase: Tps1 (124356891), 124362167.
  alpha,alpha'-Trehalose 6-phosphate <=> alpha,alpha-Trehalose. alpha,alpha'-Trehalose 6-phosphate + H2O <=> alpha,alpha-Trehalose + Orthophosphate (R02778, EC 3.1.3.12). Catalysed by trehalose 6-phosphate synthase/phosphatase: Tps1, 124362167.
  Cellulose <=> Cellodextrin. Cellulose + H2O <=> Cellulose + Cellodextrin (R11307, EC 3.2.1.4). Catalysed by endoglucanase: 124353248.
  Cellodextrin <=> Cellobiose (R11308, EC 3.2.1.4). Catalysed by endoglucanase: 124353248.
  UDP-glucuronate <=> D-Glucuronate. UDP-glucuronate + H2O <=> UDP + D-Glucuronate (R08615, EC 2.4.1.17). Catalysed by glucuronosyltransferase: 124352719, 124352720, 124352721, 124353662, 124353979, 124354323, 124354733, 124354735, 124354736, 124354942, 124354943, 124354945, 124354947, 124354948, 124354958, 124354959, 124354963, 124355454, 124355520, 124355521, 124355879, 124355885, 124356360, 124356361, 124356362, 124359966, 124362431, 124365848, 124365857, 124365858, 124365982, 124366202, 124369783, 124369824, 124370565, 124372159, 124372952, 124373602, 124374548.
  D-Glucuronolactone <=> D-Glucarate. D-Glucuronolactone + NAD+ + 2 H2O <=> D-Glucarate + NADH + H+ (R02957, EC 1.2.1.3). Catalysed by aldehyde dehydrogenase (NAD+): Aldh, 124359182; aldehyde dehydrogenase family 7 member A1: 124372167, 124374753.
  L-Arabitol <=> L-Arabinose. L-Arabitol + NAD+ <=> L-Arabinose + NADH + H+ (R01758, EC 1.1.1.21). Catalysed by aldehyde reductase: 124353059, 124361304, 124361330.
  L-Arabitol <=> L-Arabinose. L-Arabitol + NADP+ <=> L-Arabinose + NADPH + H+ (R01759, EC 1.1.1.21). Catalysed by aldehyde reductase: 124353059, 124361304, 124361330.
  (GlcNAc)3 (Man)3 (Asn)1 <=> (GlcNAc)3 (LFuc)1 (Man)3 (Asn)1. GDP-L-fucose + G00014 <=> GDP + G10770 (R09319, EC 2.4.1.68). Catalysed by glycoprotein 6-alpha-L-fucosyltransferase: FucT6.
  (Gal)1 (GlcNAc)3 (LFuc)1 (Man)3 (Asn)1 <=> (Gal)1 (GlcNAc)2 (LFuc)1 (Man)3 (Asn)1. G13057 + H2O <=> N-Acetyl-D-glucosamine + G13058 (R09323, EC 3.2.1.52). Catalysed by hexosaminidase: 124352879, 124359083, 124362548.
  (GlcNAc)3 (LFuc)1 (Man)3 (Asn)1 <=> (GlcNAc)3 (LFuc)2 (Man)3. GDP-L-fucose + G10770 <=> GDP + G05477 (R11318, EC 2.4.1.214). Catalysed by glycoprotein 3-alpha-L-fucosyltransferase: 124359200, FucTA (124360225).
  (GlcNAc)4 (Man)3 (Xyl)1 (Asn)1 <=> (GlcNAc)4 (LFuc)1 (Man)3 (Xyl)1 (Asn)1. GDP-L-fucose + G00179 <=> GDP + G13056 (R09318, EC 2.4.1.214). Catalysed by glycoprotein 3-alpha-L-fucosyltransferase: 124359200, FucTA.
  Indole-3-acetaldehyde <=> Indole-3-acetate. Indole-3-acetaldehyde + NAD+ + H2O <=> Indole-3-acetate + NADH + H+ (R02678, EC 1.2.1.3). Catalysed by aldehyde dehydrogenase (NAD+): Aldh, 124359182; aldehyde dehydrogenase family 7 member A1: 124372167, 124374753.
  3,4-Dihydroxyphenylacetaldehyde <=> 3,4-Dihydroxyphenylacetate. 3,4-Dihydroxyphenylacetaldehyde + NAD+ + H2O <=> 3,4-Dihydroxyphenylacetate + NADH + H+ (R03300, EC 1.2.1.5). Catalysed by aldehyde dehydrogenase (NAD(P)+): Aldh-III.
  3,4-Dihydroxyphenylacetaldehyde <=> 3,4-Dihydroxyphenylacetate. 3,4-Dihydroxyphenylacetaldehyde + NADP+ + H2O <=> 3,4-Dihydroxyphenylacetate + NADPH + H+ (R03302, EC 1.2.1.5). Catalysed by aldehyde dehydrogenase (NAD(P)+): Aldh-III.
  Formylanthranilate <=> Anthranilate. Formylanthranilate + H2O <=> Formate + Anthranilate (R00988, EC 3.5.1.9). Catalysed by arylformamidase: 124360111, 124360113.
  L-Kynurenine <=> 4-(2-Aminophenyl)-2,4-dioxobutanoate. L-Kynurenine + 2-Oxoglutarate <=> 4-(2-Aminophenyl)-2,4-dioxobutanoate + L-Glutamate (R01956, EC 2.6.1.7). Catalysed by kynurenine---oxoglutarate transaminase / cysteine-S-conjugate beta-lyase / glutamine---phenylpyruvate transaminase: 124360150, 124367126; kynurenine/2-aminoadipate aminotransferase: 124370425, 124371086, 124371869.
  3-Hydroxyanthranilate <=> Cinnavalininate. 2 3-Hydroxyanthranilate + 4 Oxygen <=> Cinnavalininate + 2 Superoxide + 2 Hydrogen peroxide + 2 H+ (R02670, EC 1.11.1.6). Catalysed by catalase: 124363752.
  Nicotinate D-ribonucleotide <=> Nicotinate D-ribonucleoside. Nicotinate D-ribonucleotide + H2O <=> Nicotinate D-ribonucleoside + Orthophosphate (R03346, EC 3.1.3.5). Catalysed by 5'-nucleotidase: Nt5b, 124369469, 124369876; 5'-nucleotidase: 124357120, 124357121.
  Nicotinate D-ribonucleoside <=> Nicotinate. Nicotinate D-ribonucleoside + Orthophosphate <=> Nicotinate + alpha-D-Ribose 1-phosphate + H+ (R02295, EC 2.4.2.1). Catalysed by purine-nucleoside phosphorylase: 124354189.
  Nicotinate D-ribonucleotide <=> Nicotinate D-ribonucleoside. Nicotinate D-ribonucleotide + ADP <=> Nicotinate D-ribonucleoside + ATP (R03347, EC 2.7.1.173). Catalysed by nicotinamide/nicotinate riboside kinase: 124365930, 124368862.
  NAD+ <=> Nicotinamide. NAD+ + H2O <=> Nicotinamide + ADP-ribose (R00102, EC 3.2.2.6). Catalysed by NAD(+) hydrolase SARM1: Sarm (124367760).
  NAD+ <=> NADP+. ATP + NAD+ <=> ADP + NADP+ (R00104, EC 2.7.1.23). Catalysed by NAD+ kinase: 124363252, Nadk2 (124369022).
  NAD+ <=> Nicotinamide. NAD+ + Histone N6-acetyl-L-lysine + H2O <=> Nicotinamide + Histone-L-lysine + O-Acetyl-ADP-ribose + H+ (R10633, EC 2.3.1.286). Catalysed by NAD-dependent protein deacetylase sirtuin 1: Sirt1 (124359662); NAD-dependent protein deacetylase sirtuin 2: Sirt2 (124353124), 124374903; NAD-dependent protein deacetylase sirtuin 3: 124357309; NAD-dependent protein deacetylase/lipoamidase sirtuin 4: 124361065, 124374493; NAD-dependent protein deacetylase sirtuin 5: 124364577, 124365480; NAD-dependent protein deacetylase sirtuin 6: 124366950; NAD-dependent protein deacetylase sirtuin 7: Sirt7 (124354050).
  NAD+ <=> Nicotinamide. NAD+ + Protein N6-acetyl-L-lysine + H2O <=> Nicotinamide + Protein lysine + O-Acetyl-ADP-ribose + H+ (R10634, EC 2.3.1.286). Catalysed by NAD-dependent protein deacetylase sirtuin 1: Sirt1; NAD-dependent protein deacetylase sirtuin 2: Sirt2, 124374903; NAD-dependent protein deacetylase sirtuin 3: 124357309; NAD-dependent protein deacetylase/lipoamidase sirtuin 4: 124361065, 124374493; NAD-dependent protein deacetylase sirtuin 5: 124364577, 124365480; NAD-dependent protein deacetylase sirtuin 6: 124366950; NAD-dependent protein deacetylase sirtuin 7: Sirt7.
  NAD+ <=> NADP+. NADPH + NAD+ + H+ <=> NADP+ + NADH + H+ (R13176, EC 7.1.1.1). Catalysed by proton-translocating NAD(P)+ transhydrogenase: 124359919.
  dGDP <=> dGTP. dGTP + Pyruvate <=> dGDP + Phosphoenolpyruvate (R01858, EC 2.7.1.40). Catalysed by pyruvate kinase: 124364156, 124365290.
  dGDP <=> dGMP. ATP + dGMP <=> ADP + dGDP (R02090, EC 2.7.4.8). Catalysed by guanylate kinase: 124354814.
  dCDP <=> dCMP. ATP + dCMP <=> ADP + dCDP (R01665, EC 2.7.4.14). Catalysed by UMP-CMP kinase: 124362590, 124362592; UMP-CMP kinase 2, mitochondrial: 124353644, 124353673, 124354112, 124354115, 124355427, 124356056, 124366996.
  Links Enzyme N6-(lipoyl)lysine + 4-Methyl-2-oxopentanoate and [Dihydrolipoyllysine-residue (2-methylpropanoyl)transferase] S-(3-methylbutanoyl)dihydrolipoyllysine. 4-Methyl-2-oxopentanoate + Enzyme N6-(lipoyl)lysine <=> [Dihydrolipoyllysine-residue (2-methylpropanoyl)transferase] S-(3-methylbutanoyl)dihydrolipoyllysine + CO2 (R01702, EC 1.2.4.4). Catalysed by 2-oxoisovalerate dehydrogenase E1 component subunit alpha: 124361320; 2-oxoisovalerate dehydrogenase E1 component subunit beta: BckdhB.
  L-Arginine <=> N(omega)-Hydroxyarginine. L-Arginine + Oxygen + NADPH + H+ <=> N(omega)-Hydroxyarginine + NADP+ + H2O (R00558, EC 1.14.13.39). Catalysed by nitric-oxide synthase, brain: 124367568, 124367569.
  N(omega)-Hydroxyarginine <=> Nitric oxide. NADPH + 2 N(omega)-Hydroxyarginine + 2 Oxygen + H+ <=> NADP+ + 2 Nitric oxide + 2 L-Citrulline + 2 H2O (R00111, EC 1.14.13.39). Catalysed by nitric-oxide synthase, brain: 124367568, 124367569.
  4-Aminobutanoate <=> Homocarnosine. Homocarnosine + H2O <=> 4-Aminobutanoate + L-Histidine (R01992, EC 3.4.13.18). Catalysed by cytosolic nonspecific dipeptidase: Cndp2.
  L-Citrulline <=> L-Arginine. 2 L-Arginine + 4 Oxygen + 3 NADPH + 3 H+ <=> 2 Nitric oxide + 2 L-Citrulline + 3 NADP+ + 4 H2O (R00557, EC 1.14.13.39). Catalysed by nitric-oxide synthase, brain: 124367568, 124367569.
  Pyridoxal phosphate <=> Pyridoxamine phosphate. Pyridoxamine phosphate + H2O + Oxygen <=> Pyridoxal phosphate + Ammonia + Hydrogen peroxide (R00277, EC 1.4.3.5). Catalysed by pyridoxamine 5'-phosphate oxidase: 124365867, 124367623, 124368924.
  Pyridoxamine phosphate <=> Pyridoxamine. ATP + Pyridoxamine <=> ADP + Pyridoxamine phosphate (R02493, EC 2.7.1.35). Catalysed by pyridoxine kinase: 124357101, 124374402.
  Pyridoxamine phosphate <=> Pyridoxamine. Pyridoxamine + Orthophosphate <=> Pyridoxamine phosphate + H2O (R02494, EC 3.1.3.74). Catalysed by pyridoxal phosphate phosphatase PHOSPHO2: 124359749, 124375184.
  D-Gluconic acid <=> D-Glucono-1,5-lactone. D-Glucono-1,5-lactone + H2O <=> D-Gluconic acid (R01519, EC 3.1.1.17). Catalysed by gluconolactonase: 124355409, 124355411, 124359210, 124360563, 124374096.
  D-Glucono-1,5-lactone <=> D-Glucose. D-Glucose + Quinone <=> D-Glucono-1,5-lactone + Hydroquinone (R00305, EC 1.1.5.9). Catalysed by glucose 1-dehydrogenase (FAD, quinone): 124361341, 124369460, 124369496, 124369503.
  Androstenedione <=> 5alpha-Androstane-3,17-dione. 5alpha-Androstane-3,17-dione + NADP+ <=> Androstenedione + NADPH + H+ (R10242, EC 1.3.1.22). Catalysed by 3-oxo-5-alpha-steroid 4-dehydrogenase 3 / polyprenol reductase: 124363184.
  Androsterone <=> Androsterone glucuronide. Androsterone + UDP-glucuronate <=> Androsterone glucuronide + UDP (R02478, EC 2.4.1.17). Catalysed by glucuronosyltransferase: 124352719, 124352720, 124352721, 124353662, 124353979, 124354323, 124354733, 124354735, 124354736, 124354942, 124354943, 124354945, 124354947, 124354948, 124354958, 124354959, 124354963, 124355454, 124355520, 124355521, 124355879, 124355885, 124356360, 124356361, 124356362, 124359966, 124362431, 124365848, 124365857, 124365858, 124365982, 124366202, 124369783, 124369824, 124370565, 124372159, 124372952, 124373602, 124374548.
  Estrone <=> Estradiol-17beta. Estradiol-17beta + NAD+ <=> Estrone + NADH + H+ (R02352, EC 1.1.1.62). Catalysed by 17beta-estradiol 17-dehydrogenase / very-long-chain 3-oxoacyl-CoA reductase: 124359710, 124359711; 17beta-estradiol 17-dehydrogenase / 3alpha(17beta)-hydroxysteroid dehydrogenase (NAD+) / 3-oxoacyl-[acyl-carrier protein] reductase alpha subunit: 124365275, 124365849, 124365886, 124366282, 124366283, 124366284, 124366285, 124366287, 124366435, 124366535, 124366755, 124366880, 124371023, 124372989.
  Testosterone <=> Androstenediol. Testosterone + H+ + NADH <=> Androstenediol + NAD+ (R02499, EC 1.1.1.145, 5.3.3.1). Catalysed by 3beta-hydroxy-Delta5-steroid dehydrogenase / steroid Delta-isomerase: 124367113.
  Estriol <=> 16alpha-Hydroxyestrone. Estriol + NAD+ <=> 16alpha-Hydroxyestrone + NADH + H+ (R04681, EC 1.1.1.62). Catalysed by 17beta-estradiol 17-dehydrogenase / very-long-chain 3-oxoacyl-CoA reductase: 124359710, 124359711; 17beta-estradiol 17-dehydrogenase / 3alpha(17beta)-hydroxysteroid dehydrogenase (NAD+) / 3-oxoacyl-[acyl-carrier protein] reductase alpha subunit: 124365275, 124365849, 124365886, 124366282, 124366283, 124366284, 124366285, 124366287, 124366435, 124366535, 124366755, 124366880, 124371023, 124372989.
  Estriol <=> 16alpha-Hydroxyestrone. Estriol + NADP+ <=> 16alpha-Hydroxyestrone + NADPH + H+ (R04682, EC 1.1.1.62). Catalysed by 17beta-estradiol 17-dehydrogenase / very-long-chain 3-oxoacyl-CoA reductase: 124359710, 124359711; 17beta-estradiol 17-dehydrogenase / 3alpha(17beta)-hydroxysteroid dehydrogenase (NAD+) / 3-oxoacyl-[acyl-carrier protein] reductase alpha subunit: 124365275, 124365849, 124365886, 124366282, 124366283, 124366284, 124366285, 124366287, 124366435, 124366535, 124366755, 124366880, 124371023, 124372989.
  Estrone <=> Estradiol-17beta. Estradiol-17beta + NADP+ <=> Estrone + NADPH + H+ (R02353, EC 1.1.1.62). Catalysed by 17beta-estradiol 17-dehydrogenase / very-long-chain 3-oxoacyl-CoA reductase: 124359710, 124359711; 17beta-estradiol 17-dehydrogenase / 3alpha(17beta)-hydroxysteroid dehydrogenase (NAD+) / 3-oxoacyl-[acyl-carrier protein] reductase alpha subunit: 124365275, 124365849, 124365886, 124366282, 124366283, 124366284, 124366285, 124366287, 124366435, 124366535, 124366755, 124366880, 124371023, 124372989.
  Estrone <=> 16alpha-Hydroxyestrone. Estrone + H+ + Oxygen + NADPH <=> 16alpha-Hydroxyestrone + NADP+ + H2O (R02356, EC 1.14.14.1). Catalysed by cytochrome P450 family 3 subfamily A: 124367652.
  Thymine <=> Thymidine. Thymidine + Orthophosphate <=> Thymine + 2-Deoxy-D-ribose 1-phosphate (R01570, EC 2.4.2.4). Catalysed by thymidine phosphorylase: 124357981.
  Thymidine <=> dTMP. ATP + Thymidine <=> ADP + dTMP (R01567, EC 2.7.1.145, 2.7.1.21). Catalysed by thymidine kinase: 124354408, 124358938, 124368243, 124370667, 124372856; deoxynucleoside kinase: 124355318.
  Thymidine <=> dTMP. dTMP + H2O <=> Thymidine + Orthophosphate (R01569, EC 3.1.3.5, 3.1.3.89). Catalysed by 5'-nucleotidase: Nt5b, 124369469, 124369876; 5'-deoxynucleotidase: 124361896; 5'-nucleotidase: 124357120, 124357121.
  Biotin <=> Biotinyl-5'-AMP. ATP + Biotin <=> Diphosphate + Biotinyl-5'-AMP (R01074, EC 6.3.4.10, 6.3.4.11, 6.3.4.15, 6.3.4.9). Catalysed by biotin---protein ligase: Hcs (124360713).
  Biotinyl-5'-AMP <=> Holo-[carboxylase]. Biotinyl-5'-AMP + Apo-[carboxylase] <=> AMP + Holo-[carboxylase] (R05145, EC 6.3.4.10, 6.3.4.11, 6.3.4.15, 6.3.4.9). Catalysed by biotin---protein ligase: Hcs.
  HCO3- <=> CO2. HCO3- + H+ <=> CO2 + H2O (R10092, EC 4.2.1.1). Catalysed by carbonic anhydrase: CAH1 (124355167), 124369821; carbonic anhydrase 2: 124358795, 124360188, 124360189, 124361197, 124361490, 124362453, 124362454; carbonic anhydrase 4: 124356816, 124369856.
  Starch <=> Dextrin. Starch <=> Dextrin + Maltose (R02112, EC 3.2.1.1). Catalysed by alpha-amylase: 124366294.
  Maltodextrin <=> Maltose. Maltodextrin + H2O <=> Maltose (R11262, EC 3.2.1.1). Catalysed by alpha-amylase: 124366294.
  Maltose <=> D-Glucose. Maltose + H2O <=> 2 D-Glucose (R00028, EC 3.2.1.20). Catalysed by alpha-glucosidase: 124359866, 124359867, 124359868, 124362448, 124373738; lysosomal alpha-glucosidase: 124353601, 124353834, 124372977.
  6-Pyruvoyltetrahydropterin <=> 6-Lactoyl-5,6,7,8-tetrahydropterin. 6-Lactoyl-5,6,7,8-tetrahydropterin + NADP+ <=> 6-Pyruvoyltetrahydropterin + NADPH + H+ (R04285, EC 1.1.1.184, 1.1.1.21). Catalysed by aldehyde reductase: 124353059, 124361304, 124361330; carbonyl reductase 1: 124356882, 124356884, 124358221.
  6-Lactoyl-5,6,7,8-tetrahydropterin <=> Tetrahydrobiopterin. Tetrahydrobiopterin + NADP+ <=> 6-Lactoyl-5,6,7,8-tetrahydropterin + NADPH + H+ (R01813, EC 1.1.1.153). Catalysed by sepiapterin reductase: 124353792.
  7,8-Dihydrobiopterin <=> Sepiapterin. 7,8-Dihydrobiopterin + NADP+ <=> Sepiapterin + NADPH + H+ (R02975, EC 1.1.1.153, 1.1.1.184). Catalysed by sepiapterin reductase: 124353792; carbonyl reductase 1: 124356882, 124356884, 124358221.
  Tetrahydrobiopterin <=> 4a-Hydroxytetrahydrobiopterin. L-Phenylalanine + Tetrahydrobiopterin + Oxygen <=> L-Tyrosine + 4a-Hydroxytetrahydrobiopterin (R07211, EC 1.14.16.1). Catalysed by phenylalanine-4-hydroxylase: 124362717.
  4a-Hydroxytetrahydrobiopterin <=> Dihydrobiopterin. 4a-Hydroxytetrahydrobiopterin <=> Dihydrobiopterin + H2O (R04734, EC 4.2.1.96). Catalysed by 4a-hydroxytetrahydrobiopterin dehydratase: 124367546, 124367555.
  Tetrahydrobiopterin <=> 4a-Hydroxytetrahydrobiopterin. L-Tyrosine + Tetrahydrobiopterin + Oxygen <=> 3,4-Dihydroxy-L-phenylalanine + 4a-Hydroxytetrahydrobiopterin (R07212, EC 1.14.16.2). Catalysed by tyrosine 3-monooxygenase: ple.
  Tetrahydrobiopterin <=> 4a-Hydroxytetrahydrobiopterin. L-Tryptophan + Tetrahydrobiopterin + Oxygen <=> 5-Hydroxy-L-tryptophan + 4a-Hydroxytetrahydrobiopterin (R07213, EC 1.14.16.4). Catalysed by tryptophan 5-monooxygenase: Trhn.
  Tetrahydrobiopterin <=> 6-(1'-Hydroxy-2'-oxopropyl)-tetrahydropterin. Tetrahydrobiopterin + NADP+ <=> 6-(1'-Hydroxy-2'-oxopropyl)-tetrahydropterin + NADPH + H+ (R11764, EC 1.1.1.21). Catalysed by aldehyde reductase: 124353059, 124361304, 124361330.
  6-(1'-Hydroxy-2'-oxopropyl)-tetrahydropterin <=> 6-Pyruvoyltetrahydropterin. 6-(1'-Hydroxy-2'-oxopropyl)-tetrahydropterin + NADP+ <=> 6-Pyruvoyltetrahydropterin + NADPH + H+ (R11763, EC 1.1.1.153). Catalysed by sepiapterin reductase: 124353792.
  Tetrahydrobiopterin <=> 7,8-Dihydrobiopterin. Tetrahydrobiopterin + NADP+ <=> 7,8-Dihydrobiopterin + NADPH + H+ (R11765, EC 1.5.1.3). Catalysed by dihydrofolate reductase: Dhfr.
  N-Acetylneuraminate <=> N-Acetyl-D-mannosamine. N-Acetylneuraminate <=> N-Acetyl-D-mannosamine + Pyruvate (R01811, EC 4.1.3.3). Catalysed by N-acetylneuraminate lyase: 124354766.
  Sphinganine <=> Sphinganine 1-phosphate. ATP + Sphinganine <=> ADP + Sphinganine 1-phosphate (R02976, EC 2.7.1.91). Catalysed by sphingosine kinase: 124353604.
  Sphinganine 1-phosphate <=> Ethanolamine phosphate. Sphinganine 1-phosphate <=> Ethanolamine phosphate + Hexadecanal (R02464, EC 4.1.2.27). Catalysed by sphinganine-1-phosphate aldolase: Sply.
  Ethanolamine phosphate <=> Acetaldehyde. Ethanolamine phosphate + H2O <=> Acetaldehyde + Ammonia + Orthophosphate (R00748, EC 4.2.3.2). Catalysed by ethanolamine-phosphate phospho-lyase: 124359196.
  Sphinganine <=> Dihydroceramide. Dihydroceramide + H2O <=> Fatty acid + Sphinganine (R06518, EC 3.5.1.23). Catalysed by dihydroceramidase: bwa (124362534); acid ceramidase: 124357507; neutral ceramidase: CDase.
  Sphinganine <=> Sphinganine 1-phosphate. Sphinganine 1-phosphate + H2O <=> Sphinganine + Orthophosphate (R06520, EC 3.1.3.4). Catalysed by phospholipid phosphatase: 124354621, 124354830, 124355221; sphingosine-1-phosphate phosphatase 1: 124356699.
  Phytosphingosine <=> Phytoceramide. Phytoceramide + H2O <=> Fatty acid + Phytosphingosine (R06528, EC 3.5.1.23). Catalysed by acid ceramidase: 124357507; neutral ceramidase: CDase.
  N-Acylsphingosine <=> Ceramide 1-phosphate. ATP + N-Acylsphingosine <=> ADP + Ceramide 1-phosphate (R01495, EC 2.7.1.138). Catalysed by ceramide kinase: 124369127.
  N-Acylsphingosine <=> Sphingosine. Acyl-CoA + Sphingosine <=> CoA + N-Acylsphingosine (R01496, EC 2.3.1.291). Catalysed by sphingoid base N-palmitoyltransferase: 124362599.
  Sphingosine <=> Sphingosine 1-phosphate. Sphingosine 1-phosphate + H2O <=> Sphingosine + Orthophosphate (R06521, EC 3.1.3.4). Catalysed by phospholipid phosphatase: 124354621, 124354830, 124355221; sphingosine-1-phosphate phosphatase 1: 124356699.
  N-Acylsphingosine <=> Glucosylceramide. Glucosylceramide + H2O <=> D-Glucose + N-Acylsphingosine (R01498, EC 3.2.1.45). Catalysed by glucosylceramidase: 124352933, 124354298, 124354305, 124354791, 124355063, 124355908, 124359195, 124362618, 124362620, 124363897, 124369567, 124369582, 124369590, 124374440; non-lysosomal glucosylceramidase: 124355092.
  N-Acylsphingosine <=> Sphingomyelin. Sphingomyelin + H2O <=> N-Acylsphingosine + Choline phosphate (R02541, EC 3.1.4.12). Catalysed by sphingomyelin phosphodiesterase: 124362061; sphingomyelin phosphodiesterase 2: nSMase (124357418); sphingomyelin phosphodiesterase 4: 124367658.
  N-Acylsphingosine <=> Ceramide 1-phosphate. Ceramide 1-phosphate + H2O <=> N-Acylsphingosine + Orthophosphate (R06522, EC 3.1.3.4). Catalysed by phospholipid phosphatase: 124354621, 124354830, 124355221; sphingosine-1-phosphate phosphatase 1: 124356699.
  N-Acylsphingosine <=> Sphingomyelin. N-Acylsphingosine + Phosphatidylcholine <=> Sphingomyelin + 1,2-Diacyl-sn-glycerol (R08969, EC 2.7.8.27). Catalysed by sphingomyelin synthase / ceramide phosphoethanolamine synthase / phosphatidylethanolamine phospholipase C: 124359391.
  S-(Hydroxymethyl)glutathione <=> S-Formylglutathione. S-(Hydroxymethyl)glutathione + NAD+ <=> S-Formylglutathione + NADH + H+ (R06983, EC 1.1.1.284). Catalysed by S-(hydroxymethyl)glutathione dehydrogenase / alcohol dehydrogenase: 124359338, 124359339.
  S-Formylglutathione <=> Formate. S-Formylglutathione + H2O <=> Formate + Glutathione (R00527, EC 3.1.2.12). Catalysed by S-formylglutathione hydrolase: 124359256.
  (GlcNAc)2 (Man)5 (Asn)1 <=> (GlcNAc)3 (Man)5 (Asn)1. UDP-N-acetyl-D-glucosamine + G00012 <=> UDP + G00013 (R05983, EC 2.4.1.101). Catalysed by alpha-1,3-mannosyl-glycoprotein beta-1,2-N-acetylglucosaminyltransferase: 124368701.
  (GalNAc)2 (GlcA)1 (S)2 <=> DWA-2. G12336 + H2O <=> DWA-2 + N-Acetylgalactosamine 4-sulfate (R07825, EC 3.2.1.35). Catalysed by hyaluronoglucosaminidase: 124363692.
  Molybdoenzyme molybdenum cofactor <=> Thio-molybdenum cofactor. Molybdoenzyme molybdenum cofactor + L-Cysteine + Reduced acceptor + H+ <=> Thio-molybdenum cofactor + L-Alanine + H2O + Acceptor (R11583, EC 2.8.1.9). Catalysed by molybdenum cofactor sulfurtransferase: mal (124369543).
  3-Methoxy-4-hydroxyphenylacetaldehyde <=> Homovanillate. 3-Methoxy-4-hydroxyphenylacetaldehyde + NAD+ + H2O <=> Homovanillate + NADH + H+ (R04888, EC 1.2.1.5). Catalysed by aldehyde dehydrogenase (NAD(P)+): Aldh-III.
  3-Methoxy-4-hydroxyphenylacetaldehyde <=> Homovanillate. 3-Methoxy-4-hydroxyphenylacetaldehyde + NADP+ + H2O <=> Homovanillate + NADPH + H+ (R04889, EC 1.2.1.5). Catalysed by aldehyde dehydrogenase (NAD(P)+): Aldh-III.
  gamma-L-Glutamyl-L-cysteine <=> 5-Oxoproline + L-Cysteine (R02743, EC 4.3.2.9). Catalysed by gamma-glutamylcyclotransferase: 124355419, 124370945.
  5-Oxoproline <=> L-Glutamate. ATP + 5-Oxoproline + 2 H2O <=> ADP + Orthophosphate + L-Glutamate (R00251, EC 3.5.2.9). Catalysed by 5-oxoprolinase (ATP-hydrolysing): 124360680.
  Propanoate <=> Propanoyl-CoA. ATP + Propanoate + CoA <=> AMP + Diphosphate + Propanoyl-CoA (R00925, EC 6.2.1.1, 6.2.1.17). Catalysed by acetyl-CoA synthetase: AcCoAS; propionyl-CoA synthetase: 124360050.
  D-Tagatose 6-phosphate <=> D-Tagatose 1,6-bisphosphate. D-Tagatose 6-phosphate + ATP <=> D-Tagatose 1,6-bisphosphate + ADP (R03236, EC 2.7.1.11). Catalysed by 6-phosphofructokinase 1: Pfk.
  D-Tagatose 6-phosphate <=> D-Tagatose 1,6-bisphosphate. CTP + D-Tagatose 6-phosphate <=> CDP + D-Tagatose 1,6-bisphosphate (R03237, EC 2.7.1.11). Catalysed by 6-phosphofructokinase 1: Pfk.
  D-Tagatose 6-phosphate <=> D-Tagatose 1,6-bisphosphate. UTP + D-Tagatose 6-phosphate <=> UDP + D-Tagatose 1,6-bisphosphate (R03238, EC 2.7.1.11). Catalysed by 6-phosphofructokinase 1: Pfk.
  D-Tagatose 6-phosphate <=> D-Tagatose 1,6-bisphosphate. ITP + D-Tagatose 6-phosphate <=> IDP + D-Tagatose 1,6-bisphosphate (R03239, EC 2.7.1.11). Catalysed by 6-phosphofructokinase 1: Pfk.
  D-myo-Inositol 1,4,5-trisphosphate <=> 1D-myo-Inositol 1,4-bisphosphate. D-myo-Inositol 1,4,5-trisphosphate + H2O <=> 1D-myo-Inositol 1,4-bisphosphate + Orthophosphate (R03394, EC 3.1.3.56). Catalysed by inositol polyphosphate 5-phosphatase INPP5A: 5PtaseI; inositol polyphosphate 5-phosphatase INPP5J/K: 124367530.
  1D-myo-Inositol 1,4-bisphosphate <=> myo-Inositol 4-phosphate. 1D-myo-Inositol 1,4-bisphosphate + H2O <=> myo-Inositol 4-phosphate + Orthophosphate (R03393, EC 3.1.3.57). Catalysed by inositol polyphosphate 1-phosphatase: Ipp.
  myo-Inositol 4-phosphate <=> myo-Inositol. myo-Inositol 4-phosphate + H2O <=> myo-Inositol + Orthophosphate (R01186, EC 3.1.3.25). Catalysed by myo-inositol-1(or 4)-monophosphatase: 124360366, 124361445, 124361455, 124372724.
  D-myo-Inositol 1,4,5-trisphosphate <=> 1D-myo-Inositol 1,3,4,5-tetrakisphosphate. 1D-myo-Inositol 1,3,4,5-tetrakisphosphate + H2O <=> D-myo-Inositol 1,4,5-trisphosphate + Orthophosphate (R03434, EC 3.1.3.62). Catalysed by multiple inositol-polyphosphate phosphatase / 2,3-bisphosphoglycerate 3-phosphatase: 124354384, 124361147, 124367398, 124369222.
  1D-myo-Inositol 1,3,4,5-tetrakisphosphate <=> 1D-myo-Inositol 1,3,4-trisphosphate. ATP + 1D-myo-Inositol 1,3,4-trisphosphate <=> ADP + 1D-myo-Inositol 1,3,4,5-tetrakisphosphate (R03428, EC 2.7.1.159). Catalysed by inositol-1,3,4-trisphosphate 5/6-kinase / inositol-tetrakisphosphate 1-kinase: 124358128.
  D-myo-Inositol 1,4,5-trisphosphate <=> 1D-myo-Inositol 1,4,5,6-tetrakisphosphate. ATP + D-myo-Inositol 1,4,5-trisphosphate <=> ADP + 1D-myo-Inositol 1,4,5,6-tetrakisphosphate (R05800, EC 2.7.1.151). Catalysed by inositol-polyphosphate multikinase: Ipk2.
  1D-myo-Inositol 1,4,5,6-tetrakisphosphate <=> 1D-myo-Inositol 1,3,4,5,6-pentakisphosphate. ATP + 1D-myo-Inositol 1,4,5,6-tetrakisphosphate <=> ADP + 1D-myo-Inositol 1,3,4,5,6-pentakisphosphate (R05801, EC 2.7.1.151). Catalysed by inositol-polyphosphate multikinase: Ipk2.
  4-Aminobutyraldehyde <=> 4-Aminobutanoate. 4-Aminobutyraldehyde + NADP+ + H2O <=> 4-Aminobutanoate + NADPH + H+ (R01986, EC 1.2.1.3). Catalysed by aldehyde dehydrogenase (NAD+): Aldh, 124359182; aldehyde dehydrogenase family 7 member A1: 124372167, 124374753.
  4-Aminobutyraldehyde <=> 4-Aminobutanoate. 4-Aminobutyraldehyde + NAD+ + H2O <=> 4-Aminobutanoate + NADH + H+ (R02549, EC 1.2.1.3). Catalysed by aldehyde dehydrogenase (NAD+): Aldh, 124359182; aldehyde dehydrogenase family 7 member A1: 124372167, 124374753.
  Putrescine <=> N-Acetylputrescine. Acetyl-CoA + Putrescine <=> CoA + N-Acetylputrescine (R01154, EC 2.3.1.57). Catalysed by diamine N-acetyltransferase: 124359637.
  Spermidine <=> Spermine. S-Adenosylmethioninamine + Spermidine <=> 5'-Methylthioadenosine + Spermine (R02869, EC 2.5.1.22). Catalysed by spermine synthase: 124356724, 124356725.
  5-Hydroxy-N-formylkynurenine <=> 5-Hydroxykynurenine. 5-Hydroxy-N-formylkynurenine + H2O <=> 5-Hydroxykynurenine + Formate (R04911, EC 3.5.1.9). Catalysed by arylformamidase: 124360111, 124360113.
  3-Methoxy-4-hydroxyphenylglycolaldehyde <=> 3-Methoxy-4-hydroxymandelate. 3-Methoxy-4-hydroxyphenylglycolaldehyde + NAD+ + H2O <=> 3-Methoxy-4-hydroxymandelate + NADH + H+ (R04891, EC 1.2.1.5). Catalysed by aldehyde dehydrogenase (NAD(P)+): Aldh-III.
  3-Methoxy-4-hydroxyphenylglycolaldehyde <=> 3-Methoxy-4-hydroxymandelate. 3-Methoxy-4-hydroxyphenylglycolaldehyde + NADP+ + H2O <=> 3-Methoxy-4-hydroxymandelate + NADPH + H+ (R04892, EC 1.2.1.5). Catalysed by aldehyde dehydrogenase (NAD(P)+): Aldh-III.
  3,4-Dihydroxymandelaldehyde <=> 3,4-Dihydroxyphenylethyleneglycol. 3,4-Dihydroxyphenylethyleneglycol + NAD+ <=> 3,4-Dihydroxymandelaldehyde + NADH + H+ (R04880, EC 1.1.1.1). Catalysed by S-(hydroxymethyl)glutathione dehydrogenase / alcohol dehydrogenase: 124359338, 124359339.
  3,4-Dihydroxymandelaldehyde <=> 3,4-Dihydroxymandelate. 3,4-Dihydroxymandelaldehyde + NAD+ + H2O <=> 3,4-Dihydroxymandelate + NADH + H+ (R04882, EC 1.2.1.5). Catalysed by aldehyde dehydrogenase (NAD(P)+): Aldh-III.
  3,4-Dihydroxymandelaldehyde <=> 3,4-Dihydroxymandelate. 3,4-Dihydroxymandelaldehyde + NADP+ + H2O <=> 3,4-Dihydroxymandelate + NADPH + H+ (R04883, EC 1.2.1.5). Catalysed by aldehyde dehydrogenase (NAD(P)+): Aldh-III.
  L-Glutamate 5-semialdehyde <=> L-Glutamate. L-Glutamate 5-semialdehyde + NAD+ + H2O <=> L-Glutamate + NADH + H+ (R00245, EC 1.2.1.88). Catalysed by 1-pyrroline-5-carboxylate dehydrogenase: P5CDh1.
  3'-Phosphoadenylyl sulfate <=> Adenylyl sulfate. 3'-Phosphoadenylyl sulfate + H2O <=> Adenylyl sulfate + Orthophosphate (R00508, EC 3.1.3.7). Catalysed by 3'(2'), 5'-bisphosphate nucleotidase: 124366958; Golgi-resident PAP phosphatase: 124353687.
  D-Galactose <=> Galactitol. D-Galactose + NADH + H+ <=> Galactitol + NAD+ (R01093, EC 1.1.1.21). Catalysed by aldehyde reductase: 124353059, 124361304, 124361330.
  D-Galactose <=> Galactitol. D-Galactose + NADPH + H+ <=> Galactitol + NADP+ (R01095, EC 1.1.1.21). Catalysed by aldehyde reductase: 124353059, 124361304, 124361330.
  Lactose <=> alpha-D-Glucose + D-Galactose. Lactose + H2O <=> alpha-D-Glucose + D-Galactose (R01678, EC 3.2.1.23). Catalysed by beta-galactosidase: 124359844, 124360818, 124373079, 124373323.
  1-Alkyl-2-acylglycerol <=> 1-Alkyl-2-acylglycerophosphoethanolamine. CDP-ethanolamine + 1-Alkyl-2-acylglycerol <=> CMP + 1-Alkyl-2-acylglycerophosphoethanolamine (R06364, EC 2.7.8.1). Catalysed by ethanolaminephosphotransferase: 124363703, 124367000, bbc.
  sn-Glycerol 3-phosphate <=> Glycerone phosphate. sn-Glycerol 3-phosphate + NAD+ <=> Glycerone phosphate + NADH + H+ (R00842, EC 1.1.1.8). Catalysed by glycerol-3-phosphate dehydrogenase (NAD+): Gpdh1 (124370037).
  sn-Glycerol 3-phosphate <=> Glycerol. ATP + Glycerol <=> ADP + sn-Glycerol 3-phosphate (R00847, EC 2.7.1.30). Catalysed by glycerol kinase: mri (124363499), 124364285, Gk1 (124364558), 124365126, 124371487.
  sn-Glycerol 3-phosphate <=> Glycerone phosphate. sn-Glycerol 3-phosphate + FAD <=> Glycerone phosphate + FADH2 (R00848, EC 1.1.5.3). Catalysed by glycerol-3-phosphate dehydrogenase: 124364190.
  Acylglycerone phosphate <=> O-Alkylglycerone phosphate. Acylglycerone phosphate + Long-chain alcohol <=> O-Alkylglycerone phosphate + Long-chain acid anion (R04311, EC 2.5.1.26). Catalysed by alkyldihydroxyacetonephosphate synthase: 124354016.

This pathway is Metabolic pathways - Homalodisca vitripennis (glassy-winged sharpshooter).
KEGG pathway hvi01100
